Metabolic pathways - Methylophaga thalassica (part 2 of 6)
KEGG pathway mtha01100
Organism: Methylophaga thalassica (Prokaryotes > Bacteria > other Gammaproteobacteria > Methylophaga)
Genes are placed on KEGG's reference pathway by orthology. The organism may not use every step.

[Pimeloyl-ACP biosynthesis, BioC-BioH pathway, malonyl-ACP => pimeloyl-ACP (module M00572, complete in this genome)]
Step 9: Enoylpimeloyl-[acp] methyl ester <=> Pimeloyl-[acyl-carrier protein] methyl ester. Enoylpimeloyl-[acp] methyl ester + NADPH + H+ <=> Pimeloyl-[acyl-carrier protein] methyl ester + NADP+ (R10122, EC 1.3.1.10). Catalysed by enoyl-[acyl-carrier protein] reductase I: VSX76_07980.
Step 10: Pimeloyl-[acyl-carrier protein] methyl ester <=> Pimeloyl-[acyl-carrier protein]. Pimeloyl-[acyl-carrier protein] methyl ester + H2O <=> Pimeloyl-[acyl-carrier protein] + Methanol (R09725, EC 3.1.1.85). Catalysed by pimeloyl-[acyl-carrier protein] methyl ester esterase: bioH (VSX76_14110).

[Ubiquinone biosynthesis, prokaryotes, chorismate (+ polyprenyl-PP) => ubiquinol (module M00117, complete in this genome)]
Step 1: Chorismate <=> 4-Hydroxybenzoate. 4-Hydroxybenzoate + Pyruvate <=> Chorismate (R01302, EC 4.1.3.40). Catalysed by chorismate lyase: VSX76_14155.
Step 2: 4-Hydroxybenzoate + all-trans-Polyprenyl diphosphate <=> 4-Hydroxy-3-polyprenylbenzoate. all-trans-Polyprenyl diphosphate + 4-Hydroxybenzoate <=> 4-Hydroxy-3-polyprenylbenzoate + Diphosphate (R05000, EC 2.5.1.39). Catalysed by 4-hydroxybenzoate polyprenyltransferase: ubiA (VSX76_14150).
Step 3: 4-Hydroxy-3-polyprenylbenzoate <=> 2-Polyprenylphenol. 2-Polyprenylphenol + CO2 <=> 4-Hydroxy-3-polyprenylbenzoate (R04985, EC 4.1.1.98). Catalysed by 4-hydroxy-3-polyprenylbenzoate decarboxylase: ubiD (VSX76_14760); flavin prenyltransferase: VSX76_04750.
Step 4: 2-Polyprenylphenol <=> 2-Polyprenyl-6-hydroxyphenol. 2-Polyprenylphenol + NADPH + H+ + Oxygen <=> 2-Polyprenyl-6-hydroxyphenol + NADP+ + H2O (R08768, EC 1.14.13.240). Catalysed by 2-polyprenylphenol 6-hydroxylase: VSX76_13490.
Step 5: 2-Polyprenyl-6-hydroxyphenol <=> 2-Polyprenyl-6-methoxyphenol. 2-Polyprenyl-6-hydroxyphenol + S-Adenosyl-L-methionine <=> 2-Polyprenyl-6-methoxyphenol + S-Adenosyl-L-homocysteine (R08769, EC 2.1.1.222). Catalysed by 2-polyprenyl-6-hydroxyphenyl methylase / 3-demethylubiquinone-9 3-methyltransferase: ubiG (VSX76_05065).
Step 6: 2-Polyprenyl-6-methoxyphenol <=> 2-Methoxy-6-all-trans-polyprenyl-1,4-benzoquinol. 2-Polyprenyl-6-methoxyphenol + Oxygen <=> 2-Methoxy-6-all-trans-polyprenyl-1,4-benzoquinol + H2O (R12658, EC 1.14.13.-). Catalysed by 2-octaprenyl-6-methoxyphenol hydroxylase: ubiH (VSX76_13485).
Step 7: 2-Methoxy-6-all-trans-polyprenyl-1,4-benzoquinol <=> 5-Methoxy-2-methyl-3-(all-trans-polyprenyl)benzene-1,4-diol. S-Adenosyl-L-methionine + 2-Methoxy-6-all-trans-polyprenyl-1,4-benzoquinol <=> S-Adenosyl-L-homocysteine + 5-Methoxy-2-methyl-3-(all-trans-polyprenyl)benzene-1,4-diol (R09737, EC 2.1.1.201). Catalysed by demethylmenaquinone methyltransferase / 2-methoxy-6-polyprenyl-1,4-benzoquinol methylase: ubiE (VSX76_04780).
Step 8: 5-Methoxy-2-methyl-3-(all-trans-polyprenyl)benzene-1,4-diol <=> 3-Demethylubiquinol. 5-Methoxy-2-methyl-3-(all-trans-polyprenyl)benzene-1,4-diol + Reduced acceptor + Oxygen <=> 3-Demethylubiquinol + Acceptor + H2O (R12067, EC 1.14.99.60). Catalysed by 3-demethoxyubiquinol 3-hydroxylase: coq7 (VSX76_12090).
Step 9: 3-Demethylubiquinol <=> Ubiquinol. S-Adenosyl-L-methionine + 3-Demethylubiquinol <=> S-Adenosyl-L-homocysteine + Ubiquinol (R12657, EC 2.1.1.64). Catalysed by 2-polyprenyl-6-hydroxyphenyl methylase / 3-demethylubiquinone-9 3-methyltransferase: ubiG.

[Deoxyribonucleotide biosynthesis, ADP/GDP/CDP/UDP => dATP/dGTP/dCTP/dUTP (module M00053, complete in this genome)]
Step 1: ADP <=> dADP. dADP + Thioredoxin disulfide + H2O <=> Thioredoxin + ADP (R02017, EC 1.17.4.1). Catalysed by ribonucleoside-diphosphate reductase alpha chain: VSX76_09590; ribonucleoside-diphosphate reductase beta chain: VSX76_09585.
Step 2: dADP <=> dATP. ATP + dADP <=> ADP + dATP (R01137, EC 2.7.4.6). Catalysed by nucleoside-diphosphate kinase: ndk (VSX76_12035).
Step 3: New starting compound: GDP <=> dGDP. dGDP + Thioredoxin disulfide + H2O <=> GDP + Thioredoxin (R02019, EC 1.17.4.1). Catalysed by ribonucleoside-diphosphate reductase alpha chain: VSX76_09590; ribonucleoside-diphosphate reductase beta chain: VSX76_09585.
Step 4: dGDP <=> dGTP. ATP + dGDP <=> ADP + dGTP (R01857, EC 2.7.4.6). Catalysed by nucleoside-diphosphate kinase: ndk.
Step 5: New starting compound: CDP <=> dCDP. dCDP + Thioredoxin disulfide + H2O <=> Thioredoxin + CDP (R02024, EC 1.17.4.1). Catalysed by ribonucleoside-diphosphate reductase alpha chain: VSX76_09590; ribonucleoside-diphosphate reductase beta chain: VSX76_09585.
Step 6: dCDP <=> dCTP. ATP + dCDP <=> ADP + dCTP (R02326, EC 2.7.4.6). Catalysed by nucleoside-diphosphate kinase: ndk.
Step 7: New starting compound: UDP <=> dUDP. dUDP + Thioredoxin disulfide + H2O <=> Thioredoxin + UDP (R02018, EC 1.17.4.1). Catalysed by ribonucleoside-diphosphate reductase alpha chain: VSX76_09590; ribonucleoside-diphosphate reductase beta chain: VSX76_09585.
Step 8: dUDP <=> dUTP. ATP + dUDP <=> ADP + dUTP (R02331, EC 2.7.4.6). Catalysed by nucleoside-diphosphate kinase: ndk.

[Siroheme biosynthesis, glutamyl-tRNA => siroheme (module M00846, complete in this genome)]
Step 1: L-Glutamyl-tRNA(Glu) <=> (S)-4-Amino-5-oxopentanoate. Reaction R04109 (hemA), as in step 2 of module M00121.
Step 2: (S)-4-Amino-5-oxopentanoate <=> 5-Aminolevulinate. Reaction R02272 (hemL), as in step 3 of module M00121.
Step 3: 5-Aminolevulinate <=> Porphobilinogen. Reaction R00036 (hemB), as in step 4 of module M00121.
Step 4: Porphobilinogen <=> Hydroxymethylbilane. Reaction R00084 (hemC), as in step 5 of module M00121.
Step 5: Hydroxymethylbilane <=> Uroporphyrinogen III. Reaction R03165 (VSX76_01745), as in step 6 of module M00121.
Step 6: Uroporphyrinogen III <=> Precorrin 2. 2 S-Adenosyl-L-methionine + Uroporphyrinogen III <=> 2 S-Adenosyl-L-homocysteine + Precorrin 2 (R03194, EC 2.1.1.107). Catalysed by uroporphyrin-III C-methyltransferase / precorrin-2 dehydrogenase / sirohydrochlorin ferrochelatase: cysG (VSX76_07805); uroporphyrin-III C-methyltransferase: VSX76_01740.
Step 7: Precorrin 2 <=> Sirohydrochlorin. Precorrin 2 + NAD+ <=> Sirohydrochlorin + NADH + H+ (R03947, EC 1.3.1.76). Catalysed by uroporphyrin-III C-methyltransferase / precorrin-2 dehydrogenase / sirohydrochlorin ferrochelatase: cysG.
Step 8: Sirohydrochlorin <=> Siroheme. Siroheme + 2 H+ <=> Fe2+ + Sirohydrochlorin (R02864, EC 4.99.1.4). Catalysed by uroporphyrin-III C-methyltransferase / precorrin-2 dehydrogenase / sirohydrochlorin ferrochelatase: cysG.

[PreQ1 biosynthesis, GTP => 7-Aminomethyl-7-deazaguanine (module M00988, complete in this genome)]
Step 1: GTP <=> Formamidopyrimidine nucleoside triphosphate. GTP + H2O <=> Formamidopyrimidine nucleoside triphosphate (R00428, EC 3.5.4.16). Catalysed by GTP cyclohydrolase IB: folE2 (VSX76_06010), folE2 (VSX76_14030).
Step 2: Formamidopyrimidine nucleoside triphosphate <=> 2,5-Diaminopyrimidine nucleoside triphosphate. Formamidopyrimidine nucleoside triphosphate + H2O <=> 2,5-Diaminopyrimidine nucleoside triphosphate + Formate (R05046, EC 3.5.4.16). Catalysed by GTP cyclohydrolase IB: folE2.
Step 3: 2,5-Diaminopyrimidine nucleoside triphosphate <=> 2,5-Diamino-6-(5'-triphosphoryl-3',4'-trihydroxy-2'-oxopentyl)-amino-4-oxopyrimidine (R05048, EC 3.5.4.16). Catalysed by GTP cyclohydrolase IB: folE2.
Step 4: 2,5-Diamino-6-(5'-triphosphoryl-3',4'-trihydroxy-2'-oxopentyl)-amino-4-oxopyrimidine <=> 7,8-Dihydroneopterin 3'-triphosphate. 7,8-Dihydroneopterin 3'-triphosphate + H2O <=> 2,5-Diamino-6-(5'-triphosphoryl-3',4'-trihydroxy-2'-oxopentyl)-amino-4-oxopyrimidine (R04639, EC 3.5.4.16). Catalysed by GTP cyclohydrolase IB: folE2.
Step 5: 7,8-Dihydroneopterin 3'-triphosphate <=> 6-Carboxy-5,6,7,8-tetrahydropterin. 7,8-Dihydroneopterin 3'-triphosphate + H2O <=> 6-Carboxy-5,6,7,8-tetrahydropterin + Acetaldehyde + Triphosphate (R09959, EC 4.1.2.50). Catalysed by 6-pyruvoyltetrahydropterin/6-carboxytetrahydropterin synthase: queD (VSX76_06015).
Step 6: 6-Carboxy-5,6,7,8-tetrahydropterin <=> 7-Carboxy-7-carbaguanine. 6-Carboxy-5,6,7,8-tetrahydropterin <=> 7-Carboxy-7-carbaguanine + Ammonia (R10002, EC 4.3.99.3). Catalysed by 7-carboxy-7-deazaguanine synthase: queE (VSX76_15725).
Step 7: 7-Carboxy-7-carbaguanine <=> 7-Cyano-7-carbaguanine. 2 ATP + Ammonia + 7-Carboxy-7-carbaguanine <=> 2 AMP + 2 Diphosphate + 7-Cyano-7-carbaguanine (R09978, EC 6.3.4.20). Catalysed by 7-cyano-7-deazaguanine synthase: queC (VSX76_15720).
Step 8: 7-Cyano-7-carbaguanine <=> 7-Aminomethyl-7-carbaguanine. 7-Aminomethyl-7-carbaguanine + 2 NADP+ <=> 7-Cyano-7-carbaguanine + 2 NADPH + 2 H+ (R07605, EC 1.7.1.13). Catalysed by 7-cyano-7-deazaguanine reductase: queF (VSX76_10575).

[Shikimate pathway, phosphoenolpyruvate + erythrose-4P => chorismate (module M00022, complete in this genome)]
Step 1: Phosphoenolpyruvate + D-Erythrose 4-phosphate <=> 2-Dehydro-3-deoxy-D-arabino-heptonate 7-phosphate. Phosphoenolpyruvate + D-Erythrose 4-phosphate + H2O <=> 2-Dehydro-3-deoxy-D-arabino-heptonate 7-phosphate + Orthophosphate (R01826, EC 2.5.1.54). Catalysed by 3-deoxy-7-phosphoheptulonate synthase: VSX76_10685, VSX76_12390.
Step 2: 2-Dehydro-3-deoxy-D-arabino-heptonate 7-phosphate <=> 3-Dehydroquinate. 2-Dehydro-3-deoxy-D-arabino-heptonate 7-phosphate <=> 3-Dehydroquinate + Orthophosphate (R03083, EC 4.2.3.4). Catalysed by 3-dehydroquinate synthase: aroB (VSX76_16030).
Step 3: 3-Dehydroquinate <=> 3-Dehydroshikimate. 3-Dehydroquinate <=> 3-Dehydroshikimate + H2O (R03084, EC 4.2.1.10). Catalysed by 3-dehydroquinate dehydratase II: aroQ (VSX76_16210).
Step 4: 3-Dehydroshikimate <=> Shikimate. Shikimate + NADP+ <=> 3-Dehydroshikimate + NADPH + H+ (R02413, EC 1.1.1.25). Catalysed by shikimate dehydrogenase: aroE (VSX76_13450).
Step 5: Shikimate <=> Shikimate 3-phosphate. ATP + Shikimate <=> ADP + Shikimate 3-phosphate (R02412, EC 2.7.1.71). Catalysed by shikimate kinase: aroK (VSX76_16035).
Step 6: Shikimate 3-phosphate <=> 5-O-(1-Carboxyvinyl)-3-phosphoshikimate. Phosphoenolpyruvate + Shikimate 3-phosphate <=> Orthophosphate + 5-O-(1-Carboxyvinyl)-3-phosphoshikimate (R03460, EC 2.5.1.19). Catalysed by 3-phosphoshikimate 1-carboxyvinyltransferase: aroA (VSX76_06705).
Step 7: 5-O-(1-Carboxyvinyl)-3-phosphoshikimate <=> Chorismate. 5-O-(1-Carboxyvinyl)-3-phosphoshikimate <=> Chorismate + Orthophosphate (R01714, EC 4.2.3.5). Catalysed by chorismate synthase: aroC (VSX76_15595).

[Citrate cycle, first carbon oxidation, oxaloacetate => 2-oxoglutarate (module M00010, complete in this genome)]
Step 1: Oxaloacetate + Acetyl-CoA <=> Citrate. Citrate + CoA <=> Acetyl-CoA + H2O + Oxaloacetate (R00351, EC 2.3.3.5). Catalysed by 2-methylcitrate synthase: VSX76_12940.
Step 2: Citrate <=> Isocitrate. Citrate <=> cis-Aconitate + H2O (R01325, EC 4.2.1.3). Catalysed by aconitate hydratase 2 / 2-methylisocitrate dehydratase: acnB (VSX76_10960). Then: Isocitrate <=> cis-Aconitate + H2O (R01900, EC 4.2.1.3). Catalysed by aconitate hydratase 2 / 2-methylisocitrate dehydratase: acnB. Alternatively: Citrate <=> Isocitrate (R01324, EC 4.2.1.3). Catalysed by aconitate hydratase 2 / 2-methylisocitrate dehydratase: acnB.
Step 3: Isocitrate <=> 2-Oxoglutarate. Isocitrate + NADP+ <=> Oxalosuccinate + NADPH + H+ (R01899, EC 1.1.1.42). Catalysed by isocitrate dehydrogenase: VSX76_09220. Then: Oxalosuccinate <=> 2-Oxoglutarate + CO2 (R00268, EC 1.1.1.42). Catalysed by isocitrate dehydrogenase: VSX76_09220. Alternatively: Isocitrate + NADP+ <=> 2-Oxoglutarate + CO2 + NADPH + H+ (R00267, EC 1.1.1.42). Catalysed by isocitrate dehydrogenase: VSX76_09220.

[Glycolysis, core module involving three-carbon compounds (module M00002, complete in this genome)]
Step 1: Glycerone phosphate <=> D-Glyceraldehyde 3-phosphate. D-Glyceraldehyde 3-phosphate <=> Glycerone phosphate (R01015, EC 5.3.1.1). Catalysed by triosephosphate isomerase (TIM): tpiA (VSX76_13395).
Step 2: D-Glyceraldehyde 3-phosphate <=> 3-Phospho-D-glyceroyl phosphate. D-Glyceraldehyde 3-phosphate + Orthophosphate + NAD+ <=> 3-Phospho-D-glyceroyl phosphate + NADH + H+ (R01061, EC 1.2.1.12, 1.2.1.59). Catalysed by glyceraldehyde 3-phosphate dehydrogenase (phosphorylating): gap (VSX76_03685); glyceraldehyde-3-phosphate dehydrogenase (NAD(P)+) (phosphorylating): VSX76_01635. Alternatively: D-Glyceraldehyde 3-phosphate + Orthophosphate + NADP+ <=> 3-Phospho-D-glyceroyl phosphate + NADPH + H+ (R01063, EC 1.2.1.59). Catalysed by glyceraldehyde-3-phosphate dehydrogenase (NAD(P)+) (phosphorylating): VSX76_01635.
Step 3: 3-Phospho-D-glyceroyl phosphate <=> 3-Phospho-D-glycerate. ATP + 3-Phospho-D-glycerate <=> ADP + 3-Phospho-D-glyceroyl phosphate (R01512, EC 2.7.2.3). Catalysed by phosphoglycerate kinase: VSX76_03690.
Step 4: 3-Phospho-D-glycerate <=> 2-Phospho-D-glycerate. 2-Phospho-D-glycerate <=> 3-Phospho-D-glycerate (R01518, EC 5.4.2.12). Catalysed by 2,3-bisphosphoglycerate-independent phosphoglycerate mutase: gpmI (VSX76_02905).
Step 5: 2-Phospho-D-glycerate <=> Phosphoenolpyruvate. 2-Phospho-D-glycerate <=> Phosphoenolpyruvate + H2O (R00658, EC 4.2.1.11). Catalysed by enolase 1/2/3: eno (VSX76_07775).
Step 6: Phosphoenolpyruvate <=> Pyruvate. ATP + Pyruvate <=> ADP + Phosphoenolpyruvate (R00200, EC 2.7.1.40). Catalysed by pyruvate kinase: pyk (VSX76_03695).

[UDP-MurNAc biosynthesis, Fru-6P => UDP-MurNAc (module M00995, complete in this genome)]
Step 1: D-Fructose 6-phosphate <=> D-Glucosamine 6-phosphate. L-Glutamine + D-Fructose 6-phosphate <=> L-Glutamate + D-Glucosamine 6-phosphate (R00768, EC 2.6.1.16). Catalysed by glutamine---fructose-6-phosphate transaminase (isomerizing): glmS (VSX76_05675).
Step 2: D-Glucosamine 6-phosphate <=> alpha-D-Glucosamine 1-phosphate. alpha-D-Glucosamine 1-phosphate <=> D-Glucosamine 6-phosphate (R02060, EC 5.4.2.10). Catalysed by phosphoglucosamine mutase: glmM (VSX76_13400).
Step 3: alpha-D-Glucosamine 1-phosphate <=> N-Acetyl-alpha-D-glucosamine 1-phosphate. Acetyl-CoA + alpha-D-Glucosamine 1-phosphate <=> CoA + N-Acetyl-alpha-D-glucosamine 1-phosphate (R05332, EC 2.3.1.157). Catalysed by bifunctional UDP-N-acetylglucosamine pyrophosphorylase / glucosamine-1-phosphate N-acetyltransferase: glmU (VSX76_02350).
Step 4: N-Acetyl-alpha-D-glucosamine 1-phosphate <=> UDP-N-acetyl-alpha-D-glucosamine. UTP + N-Acetyl-alpha-D-glucosamine 1-phosphate <=> Diphosphate + UDP-N-acetyl-alpha-D-glucosamine (R00416, EC 2.7.7.23). Catalysed by bifunctional UDP-N-acetylglucosamine pyrophosphorylase / glucosamine-1-phosphate N-acetyltransferase: glmU.
Step 5: UDP-N-acetyl-alpha-D-glucosamine <=> UDP-N-acetyl-3-(1-carboxyvinyl)-D-glucosamine. Phosphoenolpyruvate + UDP-N-acetyl-alpha-D-glucosamine <=> UDP-N-acetyl-3-(1-carboxyvinyl)-D-glucosamine + Orthophosphate (R00660, EC 2.5.1.7). Catalysed by UDP-N-acetylglucosamine 1-carboxyvinyltransferase: murA (VSX76_15250).
Step 6: UDP-N-acetyl-3-(1-carboxyvinyl)-D-glucosamine <=> UDP-N-acetylmuramate. UDP-N-acetylmuramate + NAD+ <=> UDP-N-acetyl-3-(1-carboxyvinyl)-D-glucosamine + NADH + H+ (R03191, EC 1.3.1.98). Catalysed by UDP-N-acetylmuramate dehydrogenase: murB (VSX76_05355). Alternatively: UDP-N-acetylmuramate + NADP+ <=> UDP-N-acetyl-3-(1-carboxyvinyl)-D-glucosamine + NADPH + H+ (R03192, EC 1.3.1.98). Catalysed by UDP-N-acetylmuramate dehydrogenase: murB.

[Threonine biosynthesis, aspartate => homoserine => threonine (module M00018, complete in this genome)]
Step 1: L-Aspartate <=> 4-Phospho-L-aspartate. Reaction R00480 (VSX76_07535, VSX76_08290), as in step 1 of module M00016.
Step 2: 4-Phospho-L-aspartate <=> L-Aspartate 4-semialdehyde. Reaction R02291 (VSX76_08015), as in step 2 of module M00016.
Step 3: L-Aspartate 4-semialdehyde <=> L-Homoserine. L-Homoserine + NAD+ <=> L-Aspartate 4-semialdehyde + NADH + H+ (R01773, EC 1.1.1.3). Catalysed by homoserine dehydrogenase: VSX76_14300. Alternatively: L-Homoserine + NADP+ <=> L-Aspartate 4-semialdehyde + NADPH + H+ (R01775, EC 1.1.1.3). Catalysed by homoserine dehydrogenase: VSX76_14300.
Step 4: L-Homoserine <=> O-Phospho-L-homoserine. ATP + L-Homoserine <=> ADP + O-Phospho-L-homoserine (R01771, EC 2.7.1.39). Catalysed by homoserine kinase type II: VSX76_04125.
Step 5: O-Phospho-L-homoserine <=> L-Threonine. O-Phospho-L-homoserine + H2O <=> L-Threonine + Orthophosphate (R01466, EC 4.2.3.1). Catalysed by threonine synthase: thrC (VSX76_14295).

[Pyrimidine deoxyribonucleotide biosynthesis, UDP => dTTP (module M00938, complete in this genome)]
Step 1: UDP <=> dUDP. Reaction R02018 (VSX76_09590, VSX76_09585), as in step 7 of module M00053.
Step 2: dUDP <=> dUTP. Reaction R02331 (ndk), as in step 8 of module M00053.
Step 3: dUTP <=> dUMP. dUTP + H2O <=> dUMP + Diphosphate (R02100, EC 3.6.1.23). Catalysed by dUTP diphosphatase: dut (VSX76_04355).
Step 4: dUMP <=> dTMP. dUMP + 5,10-Methylenetetrahydrofolate <=> Dihydrofolate + dTMP (R02101, EC 2.1.1.45). Catalysed by thymidylate synthase: VSX76_16140.
Step 5: dTMP <=> dTDP. ATP + dTMP <=> ADP + dTDP (R02094, EC 2.7.4.9). Catalysed by dTMP kinase: tmk (VSX76_09825).
Step 6: dTDP <=> dTTP. ATP + dTDP <=> ADP + dTTP (R02093, EC 2.7.4.6). Catalysed by nucleoside-diphosphate kinase: ndk.

[Ornithine biosynthesis, glutamate => ornithine (module M00028, complete in this genome)]
Step 1: L-Glutamate <=> N-Acetyl-L-glutamate. Acetyl-CoA + L-Glutamate <=> CoA + N-Acetyl-L-glutamate (R00259, EC 2.3.1.1). Catalysed by glutamate N-acetyltransferase / amino-acid N-acetyltransferase: argJ (VSX76_05400); amino-acid N-acetyltransferase: argA (VSX76_15905).
Step 2: N-Acetyl-L-glutamate <=> N-Acetyl-L-glutamate 5-phosphate. ATP + N-Acetyl-L-glutamate <=> ADP + N-Acetyl-L-glutamate 5-phosphate (R02649, EC 2.7.2.8). Catalysed by acetylglutamate kinase: argB (VSX76_04365).
Step 3: N-Acetyl-L-glutamate 5-phosphate <=> N-Acetyl-L-glutamate 5-semialdehyde. N-Acetyl-L-glutamate 5-semialdehyde + Orthophosphate + NADP+ <=> N-Acetyl-L-glutamate 5-phosphate + NADPH + H+ (R03443, EC 1.2.1.38). Catalysed by N-acetyl-gamma-glutamyl-phosphate reductase: argC (VSX76_16250).
Step 4: N-Acetyl-L-glutamate 5-semialdehyde <=> N-Acetylornithine. N-Acetylornithine + 2-Oxoglutarate <=> N-Acetyl-L-glutamate 5-semialdehyde + L-Glutamate (R02283, EC 2.6.1.11). Catalysed by acetylornithine/N-succinyldiaminopimelate aminotransferase: VSX76_01865, VSX76_09680.
Step 5: N-Acetylornithine <=> L-Ornithine. N-Acetylornithine + L-Glutamate <=> L-Ornithine + N-Acetyl-L-glutamate (R02282, EC 2.3.1.35). Catalysed by glutamate N-acetyltransferase / amino-acid N-acetyltransferase: argJ.

[Guanine ribonucleotide biosynthesis, IMP => GDP,GTP (module M00050, complete in this genome)]
Step 1: IMP <=> Xanthosine 5'-phosphate. IMP + NAD+ + H2O <=> Xanthosine 5'-phosphate + NADH + H+ (R01130, EC 1.1.1.205). Catalysed by IMP dehydrogenase: guaB (VSX76_14850).
Step 2: Xanthosine 5'-phosphate <=> GMP. ATP + Xanthosine 5'-phosphate + Ammonia <=> AMP + Diphosphate + GMP (R01230, EC 6.3.5.2). Catalysed by GMP synthase (glutamine-hydrolysing): VSX76_01880, guaA (VSX76_14855). Alternatively: ATP + Xanthosine 5'-phosphate + L-Glutamine + H2O <=> AMP + Diphosphate + GMP + L-Glutamate (R01231, EC 6.3.5.2). Catalysed by GMP synthase (glutamine-hydrolysing): VSX76_01880, guaA.
Step 3: GMP <=> GDP. ATP + GMP <=> ADP + GDP (R00332, EC 2.7.4.8). Catalysed by guanylate kinase: gmk (VSX76_14180).
Step 4: GDP <=> GTP. ATP + GDP <=> ADP + GTP (R00330, EC 2.7.4.6). Catalysed by nucleoside-diphosphate kinase: ndk.

[Pyrimidine ribonucleotide biosynthesis, UMP => UDP/UTP,CDP/CTP (module M00052, complete in this genome)]
Step 1: UMP <=> UDP. ATP + UMP <=> ADP + UDP (R00158, EC 2.7.4.22). Catalysed by uridylate kinase: pyrH (VSX76_05795).
Step 2: UDP <=> UTP. ATP + UDP <=> ADP + UTP (R00156, EC 2.7.4.6). Catalysed by nucleoside-diphosphate kinase: ndk.
Step 3: UTP <=> CTP. ATP + UTP + Ammonia <=> ADP + Orthophosphate + CTP (R00571, EC 6.3.4.2). Catalysed by CTP synthase: VSX76_07765. Alternatively: ATP + UTP + L-Glutamine + H2O <=> ADP + Orthophosphate + CTP + L-Glutamate (R00573, EC 6.3.4.2). Catalysed by CTP synthase: VSX76_07765.
Step 4: CTP <=> CDP. ATP + CDP <=> ADP + CTP (R00570, EC 2.7.4.6). Catalysed by nucleoside-diphosphate kinase: ndk.

[Ectoine biosynthesis, aspartate => ectoine (module M00033, complete in this genome)]
Step 1: L-Aspartate <=> 4-Phospho-L-aspartate. Reaction R00480 (VSX76_07535, VSX76_08290), as in step 1 of module M00016.
Step 2: 4-Phospho-L-aspartate <=> L-Aspartate 4-semialdehyde. Reaction R02291 (VSX76_08015), as in step 2 of module M00016.
Step 3: L-Aspartate 4-semialdehyde <=> L-2,4-Diaminobutanoate. L-Glutamate + L-Aspartate 4-semialdehyde <=> 2-Oxoglutarate + L-2,4-Diaminobutanoate (R06977, EC 2.6.1.76). Catalysed by diaminobutyrate-2-oxoglutarate transaminase: ectB (VSX76_07525), VSX76_08645.
Step 4: L-2,4-Diaminobutanoate <=> N(gamma)-Acetyldiaminobutyrate. L-2,4-Diaminobutanoate + Acetyl-CoA <=> N(gamma)-Acetyldiaminobutyrate + CoA (R06978, EC 2.3.1.178). Catalysed by L-2,4-diaminobutyric acid acetyltransferase: ectA (VSX76_07520).
Step 5: N(gamma)-Acetyldiaminobutyrate <=> Ectoine. N(gamma)-Acetyldiaminobutyrate <=> H2O + Ectoine (R06979, EC 4.2.1.108). Catalysed by L-ectoine synthase: VSX76_07530.

[ADP-LDmanHep biosynthesis, sedoheptulose-7P => ADP-LDmanHep (module M00064, complete in this genome)]
Step 1: Sedoheptulose 7-phosphate <=> D-glycero-beta-D-manno-Heptose 7-phosphate (R05645, EC 5.3.1.28). Catalysed by D-sedoheptulose 7-phosphate isomerase: VSX76_04150.
Step 2: D-glycero-beta-D-manno-Heptose 7-phosphate <=> D-glycero-beta-D-manno-Heptose 1,7-bisphosphate. ATP + D-glycero-beta-D-manno-Heptose 7-phosphate <=> ADP + D-glycero-beta-D-manno-Heptose 1,7-bisphosphate (R05646, EC 2.7.1.167). Catalysed by D-beta-D-heptose 7-phosphate kinase / D-beta-D-heptose 1-phosphate adenosyltransferase: hldE (VSX76_04135).
Step 3: D-glycero-beta-D-manno-Heptose 1,7-bisphosphate <=> D-glycero-beta-D-manno-Heptose 1-phosphate. D-glycero-beta-D-manno-Heptose 1,7-bisphosphate + H2O <=> D-glycero-beta-D-manno-Heptose 1-phosphate + Orthophosphate (R05647, EC 3.1.3.82). Catalysed by D-glycero-D-manno-heptose 1,7-bisphosphate phosphatase: gmhB (VSX76_03905).
Step 4: D-glycero-beta-D-manno-Heptose 1-phosphate <=> ADP-D-glycero-beta-D-manno-heptose. ATP + D-glycero-beta-D-manno-Heptose 1-phosphate <=> Diphosphate + ADP-D-glycero-beta-D-manno-heptose (R05644, EC 2.7.7.70). Catalysed by D-beta-D-heptose 7-phosphate kinase / D-beta-D-heptose 1-phosphate adenosyltransferase: hldE.
Step 5: ADP-D-glycero-beta-D-manno-heptose <=> ADP-L-glycero-beta-D-manno-heptose (R05176, EC 5.1.3.20). Catalysed by ADP-L-glycero-D-manno-heptose 6-epimerase: VSX76_04525.

[NAD biosynthesis, aspartate => quinolinate => NAD (module M00115, complete in this genome)]
Step 1: L-Aspartate <=> Iminoaspartate. L-Aspartate + Oxygen <=> Iminoaspartate + Hydrogen peroxide (R00481, EC 1.4.3.16). Catalysed by L-aspartate oxidase: nadB (VSX76_06860).
Step 2: Iminoaspartate <=> Quinolinate. Quinolinate + 2 H2O + Orthophosphate <=> Iminoaspartate + Glycerone phosphate (R04292, EC 2.5.1.72). Catalysed by quinolinate synthase: nadA (VSX76_04050).
Step 3: Quinolinate <=> Nicotinate D-ribonucleotide. Nicotinate D-ribonucleotide + Diphosphate + CO2 <=> Quinolinate + 5-Phospho-alpha-D-ribose 1-diphosphate (R03348, EC 2.4.2.19). Catalysed by nicotinate-nucleotide pyrophosphorylase (carboxylating): nadC (VSX76_07820).
Step 4: Nicotinate D-ribonucleotide <=> Deamino-NAD+. ATP + Nicotinate D-ribonucleotide <=> Diphosphate + Deamino-NAD+ (R03005, EC 2.7.7.18). Catalysed by nicotinate-nucleotide adenylyltransferase: nadD (VSX76_06445).
Step 5: Deamino-NAD+ <=> NAD+. ATP + Deamino-NAD+ + L-Glutamine + H2O <=> AMP + Diphosphate + NAD+ + L-Glutamate (R00257, EC 6.3.5.1). Catalysed by NAD+ synthase (glutamine-hydrolysing): VSX76_06800.

[Coenzyme A biosynthesis, pantothenate => CoA (module M00120, complete in this genome)]
Step 1: Pantothenate <=> D-4'-Phosphopantothenate. ATP + Pantothenate <=> ADP + D-4'-Phosphopantothenate (R03018, EC 2.7.1.33). Catalysed by type III pantothenate kinase: VSX76_06335.
Step 2: D-4'-Phosphopantothenate <=> (R)-4'-Phosphopantothenoyl-L-cysteine. CTP + D-4'-Phosphopantothenate + L-Cysteine <=> CMP + Diphosphate + (R)-4'-Phosphopantothenoyl-L-cysteine (R04231, EC 6.3.2.5). Catalysed by phosphopantothenoylcysteine decarboxylase / phosphopantothenate---cysteine ligase: coaBC (VSX76_04350).
Step 3: (R)-4'-Phosphopantothenoyl-L-cysteine <=> Pantetheine 4'-phosphate. (R)-4'-Phosphopantothenoyl-L-cysteine <=> Pantetheine 4'-phosphate + CO2 (R03269, EC 4.1.1.36). Catalysed by phosphopantothenoylcysteine decarboxylase / phosphopantothenate---cysteine ligase: coaBC.
Step 4: Pantetheine 4'-phosphate <=> Dephospho-CoA. ATP + Pantetheine 4'-phosphate <=> Diphosphate + Dephospho-CoA (R03035, EC 2.7.7.3). Catalysed by pantetheine-phosphate adenylyltransferase: coaD (VSX76_06415).
Step 5: Dephospho-CoA <=> CoA. ATP + Dephospho-CoA <=> ADP + CoA (R00130, EC 2.7.1.24). Catalysed by dephospho-CoA kinase: coaE (VSX76_04065).

[Biotin biosynthesis, pimeloyl-ACP/CoA => biotin (module M00123, complete in this genome)]
Step 1: Pimeloyl-[acyl-carrier protein] <=> 8-Amino-7-oxononanoate. Pimeloyl-[acyl-carrier protein] + L-Alanine <=> 8-Amino-7-oxononanoate + Acyl-carrier protein + CO2 (R10124, EC 2.3.1.47). Catalysed by 8-amino-7-oxononanoate synthase: bioF (VSX76_14115).
Step 2: New starting compound: Pimeloyl-CoA <=> 8-Amino-7-oxononanoate. Pimeloyl-CoA + L-Alanine <=> 8-Amino-7-oxononanoate + CoA + CO2 (R03210, EC 2.3.1.47). Catalysed by 8-amino-7-oxononanoate synthase: bioF.
Step 3: 8-Amino-7-oxononanoate <=> 7,8-Diaminononanoate. S-Adenosyl-L-methionine + 8-Amino-7-oxononanoate <=> S-Adenosyl-4-methylthio-2-oxobutanoate + 7,8-Diaminononanoate (R03231, EC 2.6.1.62). Catalysed by adenosylmethionine---8-amino-7-oxononanoate aminotransferase: bioA (VSX76_07655).
Step 4: 7,8-Diaminononanoate <=> Dethiobiotin. ATP + 7,8-Diaminononanoate + CO2 <=> ADP + Orthophosphate + Dethiobiotin (R03182, EC 6.3.3.3). Catalysed by dethiobiotin synthetase: bioD (VSX76_14100).
Step 5: Dethiobiotin <=> Biotin. Dethiobiotin + Sulfur donor + 2 S-Adenosyl-L-methionine + 2 e- + 2 H+ <=> Biotin + 2 L-Methionine + 2 5'-Deoxyadenosine (R01078, EC 2.8.1.6). Catalysed by biotin synthase: bioB (VSX76_14120).

[Molybdenum cofactor biosynthesis, GTP => molybdenum cofactor (module M00880, complete in this genome)]
Step 1: GTP <=> (8S)-3',8-Cyclo-7,8-dihydroguanosine 5'-triphosphate. GTP + S-Adenosyl-L-methionine + Reduced acceptor <=> (8S)-3',8-Cyclo-7,8-dihydroguanosine 5'-triphosphate + 5'-Deoxyadenosine + L-Methionine + Acceptor (R09394, EC 4.1.99.22). Catalysed by GTP 3',8-cyclase: moaA (VSX76_08495).
Step 2: (8S)-3',8-Cyclo-7,8-dihydroguanosine 5'-triphosphate <=> Precursor Z. (8S)-3',8-Cyclo-7,8-dihydroguanosine 5'-triphosphate + H2O <=> Precursor Z + Diphosphate (R11372, EC 4.6.1.17). Catalysed by cyclic pyranopterin monophosphate synthase: moaC (VSX76_14740).
Step 3: Precursor Z <=> Molybdopterin. Precursor Z + 2 Thiocarboxy-[sulfur-carrier protein] <=> Molybdopterin + 2 Sulfur-carrier protein (R09395, EC 2.8.1.12). Catalysed by molybdopterin synthase catalytic subunit: VSX76_14750.
Step 4: Molybdopterin <=> Adenylated molybdopterin. ATP + Molybdopterin <=> Diphosphate + Adenylated molybdopterin (R09726, EC 2.7.7.75). Catalysed by molybdopterin adenylyltransferase: moaB (VSX76_05215).
Step 5: Adenylated molybdopterin <=> Molybdoenzyme molybdenum cofactor. Adenylated molybdopterin + Molybdate <=> Molybdoenzyme molybdenum cofactor + AMP + H2O (R09735, EC 2.10.1.1). Catalysed by molybdopterin molybdotransferase: VSX76_05995.

[Adenine ribonucleotide biosynthesis, IMP => ADP,ATP (module M00049, complete in this genome)]
Step 1: IMP <=> N6-(1,2-Dicarboxyethyl)-AMP. GTP + IMP + L-Aspartate <=> GDP + Orthophosphate + N6-(1,2-Dicarboxyethyl)-AMP (R01135, EC 6.3.4.4). Catalysed by adenylosuccinate synthase: VSX76_11895.
Step 2: N6-(1,2-Dicarboxyethyl)-AMP <=> AMP. N6-(1,2-Dicarboxyethyl)-AMP <=> Fumarate + AMP (R01083, EC 4.3.2.2). Catalysed by adenylosuccinate lyase: purB.
Step 3: AMP <=> ADP. ATP + AMP <=> 2 ADP (R00127, EC 2.7.4.3). Catalysed by adenylate kinase: VSX76_13840.
Step 4: ADP <=> ATP. ATP + NDP <=> ADP + Nucleoside triphosphate (R00331, EC 2.7.4.6). Catalysed by nucleoside-diphosphate kinase: ndk.

[CMP-KDO biosynthesis, ribulose-5P => CMP-KDO (module M00063, complete in this genome)]
Step 1: D-Ribulose 5-phosphate <=> D-Arabinose 5-phosphate. D-Arabinose 5-phosphate <=> D-Ribulose 5-phosphate (R01530, EC 5.3.1.13). Catalysed by arabinose-5-phosphate isomerase: VSX76_14810.
Step 2: D-Arabinose 5-phosphate <=> 3-Deoxy-D-manno-octulosonate 8-phosphate. 3-Deoxy-D-manno-octulosonate 8-phosphate + Orthophosphate <=> Phosphoenolpyruvate + D-Arabinose 5-phosphate + H2O (R03254, EC 2.5.1.55). Catalysed by 2-dehydro-3-deoxyphosphooctonate aldolase (KDO 8-P synthase): kdsA (VSX76_07770).
Step 3: 3-Deoxy-D-manno-octulosonate 8-phosphate <=> 3-Deoxy-D-manno-octulosonate. 3-Deoxy-D-manno-octulosonate 8-phosphate + H2O <=> 3-Deoxy-D-manno-octulosonate + Orthophosphate (R03350, EC 3.1.3.45). Catalysed by 3-deoxy-D-manno-octulosonate 8-phosphate phosphatase (KDO 8-P phosphatase): kdsC (VSX76_14815).
Step 4: 3-Deoxy-D-manno-octulosonate <=> CMP-3-deoxy-D-manno-octulosonate. CTP + 3-Deoxy-D-manno-octulosonate <=> Diphosphate + CMP-3-deoxy-D-manno-octulosonate (R03351, EC 2.7.7.38). Catalysed by 3-deoxy-manno-octulosonate cytidylyltransferase (CMP-KDO synthetase): kdsB (VSX76_13800).

[C1-unit interconversion, prokaryotes (module M00140, complete in this genome)]
Step 1: Tetrahydrofolate <=> 5,10-Methylenetetrahydrofolate. 5,10-Methylenetetrahydrofolate + Glycine + H2O <=> Tetrahydrofolate + L-Serine (R00945, EC 2.1.2.1). Catalysed by glycine hydroxymethyltransferase: glyA (VSX76_11885).
Step 2: 5,10-Methylenetetrahydrofolate <=> 5,10-Methenyltetrahydrofolate. 5,10-Methylenetetrahydrofolate + NADP+ <=> 5,10-Methenyltetrahydrofolate + NADPH (R01220, EC 1.5.1.5). Catalysed by methylenetetrahydrofolate/methylenetetrahydromethanopterin dehydrogenase (NADP+): VSX76_03940; methylenetetrahydrofolate dehydrogenase (NADP+) / methenyltetrahydrofolate cyclohydrolase: folD (VSX76_05635).
Step 3: 5,10-Methenyltetrahydrofolate <=> 10-Formyltetrahydrofolate. 5,10-Methenyltetrahydrofolate + H2O <=> 10-Formyltetrahydrofolate + H+ (R01655, EC 3.5.4.9). Catalysed by methylenetetrahydrofolate dehydrogenase (NADP+) / methenyltetrahydrofolate cyclohydrolase: folD.
Step 4: 10-Formyltetrahydrofolate <=> Tetrahydrofolate. Tetrahydrofolate + Formate + ATP <=> ADP + Orthophosphate + 10-Formyltetrahydrofolate (R00943, EC 6.3.4.3). Catalysed by formate--tetrahydrofolate ligase: VSX76_04755.

[Entner-Doudoroff pathway, glucose-6P => glyceraldehyde-3P + pyruvate (module M00008, complete in this genome)]
Step 1: beta-D-Glucose 6-phosphate <=> D-Glucono-1,5-lactone 6-phosphate. Reaction R02736 (zwf), as in step 1 of module M00004.
Step 2: D-Glucono-1,5-lactone 6-phosphate <=> 6-Phospho-D-gluconate. Reaction R02035 (pgl), as in step 2 of module M00004.
Step 3: 6-Phospho-D-gluconate <=> 2-Dehydro-3-deoxy-6-phospho-D-gluconate. 6-Phospho-D-gluconate <=> 2-Dehydro-3-deoxy-6-phospho-D-gluconate + H2O (R02036, EC 4.2.1.12). Catalysed by phosphogluconate dehydratase: edd (VSX76_08070).
Step 4: 2-Dehydro-3-deoxy-6-phospho-D-gluconate <=> D-Glyceraldehyde 3-phosphate + Pyruvate (R05605, EC 4.1.2.14). Catalysed by 2-dehydro-3-deoxyphosphogluconate aldolase / (4S)-4-hydroxy-2-oxoglutarate aldolase: VSX76_08075.

[Assimilatory sulfate reduction, sulfate => H2S (module M00176, complete in this genome)]
Step 1: Sulfate <=> Adenylyl sulfate. ATP + Sulfate <=> Diphosphate + Adenylyl sulfate (R00529, EC 2.7.7.4). Catalysed by sulfate adenylyltransferase subunit 1: cysN (VSX76_05140); sulfate adenylyltransferase subunit 2: cysD (VSX76_05135).
Step 2: Adenylyl sulfate <=> 3'-Phosphoadenylyl sulfate. ATP + Adenylyl sulfate <=> ADP + 3'-Phosphoadenylyl sulfate (R00509, EC 2.7.1.25). Catalysed by adenylylsulfate kinase: cysC (VSX76_13380).
Step 3: 3'-Phosphoadenylyl sulfate <=> Sulfite. Thioredoxin + 3'-Phosphoadenylyl sulfate <=> Thioredoxin disulfide + Sulfite + Adenosine 3',5'-bisphosphate (R02021, EC 1.8.4.8). Catalysed by phosphoadenosine phosphosulfate reductase: VSX76_05130.
Step 4: Sulfite <=> Hydrogen sulfide. Hydrogen sulfide + 3 NADP+ + 3 H2O <=> Sulfite + 3 NADPH + 3 H+ (R00858, EC 1.8.1.2). Catalysed by sulfite reductase (NADPH) flavoprotein alpha-component: VSX76_01350, VSX76_07230; sulfite reductase (NADPH) hemoprotein beta-component: VSX76_01345, VSX76_05160, VSX76_07225, VSX76_09920.

[Leucine biosynthesis, 2-oxoisovalerate => 2-oxoisocaproate (module M00432, complete in this genome)]
Step 1: 3-Methyl-2-oxobutanoic acid + Acetyl-CoA <=> alpha-Isopropylmalate. alpha-Isopropylmalate + CoA <=> Acetyl-CoA + 3-Methyl-2-oxobutanoic acid + H2O (R01213, EC 2.3.3.13). Catalysed by 2-isopropylmalate synthase: VSX76_09660, leuA (VSX76_13895).
Step 2: alpha-Isopropylmalate => (2R,3S)-3-Isopropylmalate. alpha-Isopropylmalate <=> 2-Isopropylmaleate + H2O (R03968, EC 4.2.1.33). Catalysed by 3-isopropylmalate/(R)-2-methylmalate dehydratase large subunit: leuC (VSX76_15500); 3-isopropylmalate/(R)-2-methylmalate dehydratase small subunit: leuD (VSX76_08005). Then: (2R,3S)-3-Isopropylmalate <=> 2-Isopropylmaleate + H2O (R04001, EC 4.2.1.33). Catalysed by 3-isopropylmalate/(R)-2-methylmalate dehydratase large subunit: leuC; 3-isopropylmalate/(R)-2-methylmalate dehydratase small subunit: leuD.
Step 3: (2R,3S)-3-Isopropylmalate <=> 4-Methyl-2-oxopentanoate. (2R,3S)-3-Isopropylmalate + NAD+ <=> (2S)-2-Isopropyl-3-oxosuccinate + NADH + H+ (R04426, EC 1.1.1.85). Catalysed by 3-isopropylmalate dehydrogenase: leuB (VSX76_08010). Then: 4-Methyl-2-oxopentanoate + CO2 <=> (2S)-2-Isopropyl-3-oxosuccinate (R01652). Non-enzymatic.
